NAD metabolism in Enterococcus faecium E1630
Subsystem of AGORA2 Enterococcus faecium E1630, a genome-scale metabolic model of Enterococcus faecium E1630, version 2.01. It holds 10 reactions and 8 genes.

1. NAD Kinase (NADK), EC 2.7.1.23
   ATP + NAD+ => ADP + H+ + NADP+  (cytosol)
   Genes: OIU_RS19320
   Rhea 18632; KEGG R00104; MetaNetX MNXR101882

2. NAD kinase (dTTP) (NADK2), EC 2.7.1.23
   dTTP + NAD+ => dTDP + H+ + NADP+  (cytosol)
   Genes: OIU_RS19320
   MetaNetX MNXR94325

3. NADH peroxidase (NPR)
   Hydrogen peroxide + H+ + NADH => 2 H2O + NAD+  (cytosol)
   Genes: OIU_RS14815

4. Purine-Nucleoside Phosphorylase (PNP), EC 2.4.2.-, 2.4.2.1
   phosphate + N-Ribosylnicotinamide <=> H+ + Nicotinamide + alpha-D-Ribose 1-phosphate  (cytosol)
   Genes: OIU_RS13430 or OIU_RS13425
   KEGG R02294; MetaNetX MNXR103048

5. nicotinamidase (NNAM), EC 3.5.1.19
   H2O + Nicotinamide => Nicotinate + Ammonium  (cytosol)
   Genes: OIU_RS09885
   MetaNetX MNXR83458

6. NAPRTase (NAPRT), EC 2.4.2.11
   H+ + Nicotinate + 5-Phospho-alpha-D-ribose 1-diphosphate => Nicotinate D-ribonucleotide + Diphosphate  (cytosol)
   Genes: OIU_RS17405
   MetaNetX MNXR101910

7. Nicotinate-Nucleotide Adenylyltransferase (NNATr), EC 2.7.7.1, 2.7.7.18
   ATP + H+ + Nicotinate D-ribonucleotide => Deamino-NAD+ + Diphosphate  (cytosol)
   Genes: 1138909.3.2006_4.peg
   Rhea 22863; KEGG R03005; MetaNetX MNXR101978

8. NAD synthase (nh3) (NADS1), EC 6.3.1.5, 6.3.5.1
   ATP + Deamino-NAD+ + Ammonium => AMP + H+ + NAD+ + Diphosphate  (cytosol)
   Genes: 1138909.3.2189.peg
   Rhea 21191; KEGG R00189; MetaNetX MNXR101897

9. Nicotinate-nucleotide dimethylbenzimidazole phosphoribosyltransferase (NNDMBRT), EC 2.4.2.21
   5,6-Dimethylbenzimidazole + Nicotinate D-ribonucleotide => N1-(5-Phospho-alpha-D-ribosyl)-5,6-dimethylbenzimidazole + H+ + Nicotinate  (cytosol)
   MetaNetX MNXR3837

10. nucleotide phosphatase (NP1_r), EC 2.4.2.1
   H+ + Nicotinate + alpha-D-Ribose 1-phosphate <=> Nicotinate D-ribonucleoside + phosphate  (cytosol)
   Genes: OIU_RS13430 or OIU_RS13425
   MetaNetX MNXR3856